Mus musculus (SchroederLabWSU/ecMMU1868-TPS): Thiamine metabolism
Organism: Mus musculus
6 reactions and 2 genes.

reaction | equation | compartment | EC | gene rule | PMID
TDPm: Thiamin pyrophosphatase, mitochondrial | Water + Thiamine Diphosphate => Proton + Orthophosphate + Thiamin Monophosphate | mitochondrion | 3.6.1.-, 3.6.1.15 | - | -
TDP: Thiamin pyrophosphatase | Water + Thiamine Diphosphate => Proton + Orthophosphate + Thiamin Monophosphate | cytoplasm | 3.6.1.-, 3.6.1.15 | - | -
THMP: Thiamin phosphatase | Water + Thiamin Monophosphate => Orthophosphate + Thiamin | cytoplasm | 3.1.3.2 | - | -
TMDPK: Thiamine diphosphokinase | Adenosine Triphosphate + Thiamin => Adenosine Monophosphate + Proton + Thiamine Diphosphate | cytoplasm | 2.7.6.2 | Tpk1 | -
TMDPPK: Thiamine diphosphate kinase | Adenosine Triphosphate + Thiamine Diphosphate => Adenosine Diphosphate + Thiamine-Triphosphate | cytoplasm | 2.7.4.15, 2.7.6.2 | - | -
THMTP: Thiamine-triphosphatase | Water + Thiamine-Triphosphate => Proton + Orthophosphate + Thiamine Diphosphate | cytoplasm | 3.6.1.28 | Thtpa | -